One subsystem of Path2Models BMID000000142152, a genome-scale metabolic model of Helicobacter pylori (strain F30): 5 reactions and 4 genes.
The model assigns no subsystems; reactions are grouped by the KEGG pathway of their KEGG reaction, so a group may be only a fragment of its pathway. Arrows are two-way because the pipeline did not curate directions.

1. R07765, EC 1.3.1.93
   H(+) + NADH(2-) + (2E)-Octadecenoyl-[acp] <=> Octadecanoyl-[acyl-carrier protein] + NAD(+)  (intracellular)
   Genes: HPF30_1099

2. R07764, EC 4.2.1.134
   H2O + (2E)-Octadecenoyl-[acp] <=> 3-Hydroxyoctadecanoyl-[acp]  (intracellular)
   Genes: HPF30_0028

3. R07763, EC 1.1.1.100
   H(+) + 3-Oxostearoyl-[acp] + NADPH <=> 3-Hydroxyoctadecanoyl-[acp] + NADP(+)  (intracellular)
   Genes: HPF30_0766

4. R07759, EC 1.1.1.-, 1.1.1.211, 1.1.1.330
   H(+) + 3-oxooctadecanoyl-CoA(4-) + NADPH <=> 3-hydroxyoctadecanoyl-CoA(4-) + NADP(+)  (intracellular)
   Genes: HPF30_0766

5. R07762, EC 2.3.1.179, 2.3.1.199, 2.3.1.41
   CO(2) + 3-Oxostearoyl-[acp] + holo-[acyl-carrier protein] <=> carboxyacetyl-[acyl-carrier protein] + palmitoyl-[acyl-carrier protein]  (intracellular)
   Genes: HPF30_0768

Subsystem: Biosynthesis of unsaturated fatty acids